SRR9222407.asm1 (Gibbons-Lab/2021_microbiome_course_data): Nucleotides
Organism: an organism or community that the file does not name
8 reactions and 8 genes.
The model file names no subsystems; reactions are grouped by the subsystem or pathway that their identifiers have in BiGG, VMH, KEGG or MetaCyc, so a group may be only a fragment of its pathway.

1. Adenylate kinase (d form) (ADKd)
   DAMP + DATP <-> 2 DADP  (cytosol)
   Genes: k141_752_4
   MetaNetX MNXR95454

2. ADPglucose diphosphatase (ADPGLC), EC 3.6.1.13, 3.6.1.21, 3.6.1.9
   ADPglucose + H2O -> AMP + D-Glucose 1-phosphate + 2 H+  (cytosol)
   KEGG R00951; MetaNetX MNXR95478

3. 3'-Phospho-5'-adenylyl sulfate 3'-phosphohydrolase (BPNT2), EC 3.1.3.7
   H2O + 3'-Phosphoadenylyl sulfate -> Adenosine 5'-phosphosulfate + Phosphate  (cytosol)
   Genes: k141_1653_32
   KEGG R00508; MetaNetX MNXR96322

4. Adenylate kinase (CPK1)
   CMP + CTP <-> 2 CDP  (cytosol)
   Genes: k141_192_40 or k141_752_4
   MetaNetX MNXR96876

5. Adenylate kinase (CYTK2_1)
   CTP + DCMP <-> CDP + DCDP  (cytosol)
   Genes: k141_192_40 or k141_752_4
   MetaNetX MNXR97054

6. Nucleoside-diphosphatase (dUDP) (NDP8), EC 3.6.1.23
   DUDP + H2O -> DUMP + H+ + Phosphate  (cytosol)
   Genes: k141_2219_7
   MetaNetX MNXR101932

7. Nucleoside-diphosphate kinase (ATP dIDP) (NDPK10), EC 2.7.4.6
   ATP + DIDP; 2'-deoxyinosine-5'-diphosphate(3-) <-> ADP + DITP(4-)  (cytosol)
   Genes: k141_53_30 or k141_752_4
   Rhea 30939, 30940; KEGG R03530; MetaNetX MNXR101934

8. Sulfate adenylyltransferase (SADT), EC 2.7.7.4
   ATP + H+ + Sulfate -> Adenosine 5'-phosphosulfate + Diphosphate  (cytosol)
   Genes: k141_1653_34 or (k141_1161_7 and k141_1653_36)
   Rhea 18133, 18134; KEGG R00529; MetaNetX MNXR104240